One subsystem of Path2Models BMID000000140239, a genome-scale metabolic model of Pseudomonas fluorescens (strain Pf-5 / ATCC BAA-477): 26 reactions and 24 genes.
The model assigns no subsystems; reactions are grouped by the KEGG pathway of their KEGG reaction, so a group may be only a fragment of its pathway. Arrows are two-way because the pipeline did not curate directions.

- beta-D-fructofuranose 6-phosphate(2-) <-> alpha-D-glucose 6-phosphate(2-) in the intracellular. alpha-D-Glucose 6-phosphate ketol-isomerase (EC 5.3.1.9), encoded by PFL_5280. KEGG R02740.
- alpha-D-glucose 6-phosphate(2-) <-> alpha-D-glucose 1-phosphate(2-) in the intracellular. alpha-D-Glucose 1-phosphate 1,6-phosphomutase (EC 5.4.2.10, 5.4.2.2, 5.4.2.5, 5.4.2.6, 5.4.2.8), encoded by PFL_3231 or PFL_6054. KEGG R00959.
- H(+) + diphosphate(3-) + UDP-D-glucose(2-) <-> H(+) + UTP (3-) + alpha-D-glucose 1-phosphate(2-) in the intracellular. UTP:alpha-D-glucose-1-phosphate uridylyltransferase (EC 2.7.7.9), encoded by PFL_3399. KEGG R00289.
- H2O + UDP-D-glucose(2-) <-> 2 H(+) + UMP(2-) + alpha-D-glucose 1-phosphate(2-) in the intracellular. UDP-glucose glucophosphohydrolase (EC 3.6.1.45, 3.6.1.8, 3.6.1.9), encoded by PFL_4445. KEGG R00287.
- H(+) + diphosphate(3-) + CDP-D-glucose(2-) <-> H(+) + CTP(3-) + alpha-D-glucose 1-phosphate(2-) in the intracellular. CTP:alpha-D-glucose-1-phosphate cytidylyltransferase (EC 2.7.7.33), encoded by PFL_5094. KEGG R00956.
- linear maltodextrin + alpha-D-glucose 1-phosphate(2-) <-> starch + phosphate in the intracellular. 1,4-alpha-D-Glucan:orthophosphate alpha-D-glucosyltransferase (EC 2.4.1.1), encoded by PFL_0390. KEGG R02111, R06185.
- linear maltodextrin <-> starch in the intracellular. 1,4-alpha-D-Glucan:1,4-alpha-D-glucan 6-alpha-D-(1,4-alpha-D-glucano)-transferase (EC 2.4.1.18), encoded by PFL_2874. KEGG R02110, R06186.
- starch <-> starch + H2O in the intracellular. 1,4-alpha-D-Glucan glucanohydrolase (EC 3.2.1.1), encoded by PFL_2873. KEGG R02108, R06209.
- alpha,alpha-trehalose <-> starch in the intracellular. R09995, encoded by PFL_2882 or PFL_2884 or PFL_2886. KEGG R09995.
- H(+) + alpha-D-glucose 6-phosphate(2-) + ADP <-> ATP + alpha-D-glucose in the intracellular. ATP:alpha-D-glucose 6-phosphotransferase (EC 2.7.1.1, 2.7.1.2), encoded by PFL_4621. KEGG R01786.
- sucrose + H2O <-> beta-D-fructofuranose + alpha-D-glucose in the intracellular. sucrose alpha-glucohydrolase (EC 3.2.1.20, 3.2.1.21, 3.2.1.22, 3.2.1.26, 3.2.1.48), encoded by PFL_3237. KEGG R00802, R06088.
- H2O + D-glucoside <-> a primary alcohol + alpha-D-glucose in the intracellular. D-Glucoside glucohydrolase (EC 3.2.1.21), encoded by PFL_1351. KEGG R03527.
- maltose + H2O <-> 2 alpha-D-glucose in the intracellular. maltose glucohydrolase (EC 3.2.1.20), encoded by PFL_2885. KEGG R00028, R06084.
- H2O + alpha-D-glucose 6-phosphate(2-) <-> phosphate + alpha-D-glucose in the intracellular. alpha-D-Glucose 6-phosphate phosphohydrolase (EC 3.1.3.9), encoded by PFL_4621. KEGG R01788.
- H(+) + ADP + beta-D-fructofuranose 6-phosphate(2-) <-> beta-D-fructofuranose + ATP in the intracellular. ATP:D-fructose 6-phosphotransferase (EC 2.7.1.1, 2.7.1.4), encoded by PFL_3076. KEGG R00760, R00867.
- H2O + Sucrose 6-phosphate <-> beta-D-fructofuranose + alpha-D-glucose 6-phosphate(2-) in the intracellular. Sucrose 6-phosphate fructohydrolase (EC 3.2.1.26, 3.2.1.-), encoded by PFL_3237. KEGG R03921.
- H2O + UDP-D-glucose(2-) + 2 NAD(+) <-> 3 H(+) + 2 NADH(2-) + UDP-alpha-D-glucuronate(3-) in the intracellular. UDP-glucose:NAD+ 6-oxidoreductase (EC 1.1.1.22), encoded by PFL_3050 or PFL_3078. KEGG R00286.
- UDP-alpha-D-galacturonate <-> UDP-alpha-D-glucuronate(3-) in the intracellular. UDP-glucuronate 4-epimerase (EC 5.1.3.6), encoded by PFL_3079. KEGG R01385.
- H2O + cellobiose <-> 2 beta-D-glucose in the intracellular. cellobiose glucohydrolase (EC 3.2.1.21), encoded by PFL_1351. KEGG R00026.
- H2O + Cellulose <-> beta-D-glucose + Cellulose in the intracellular. 1,4-beta-D-Glucan glucohydrolase (EC 3.2.1.21), encoded by PFL_1351. KEGG R02887, R06077.
- H2O + alpha,alpha-trehalose 6-phosphate(2-) <-> D-glucopyranose + beta-D-glucose 6-phosphate(2-) in the intracellular. alpha,alpha-Trehalose-6-phosphate phosphoglucohydrolase (EC 3.2.1.122, 3.2.1.93), encoded by PFL_4933. KEGG R00837, R06113.
- maltose <-> D-glucopyranose + linear maltodextrin in the intracellular. 1,4-alpha-D-Glucan:1,4-alpha-D-glucan 4-alpha-D-glycosyltransferase (EC 2.4.1.25), encoded by PFL_2885. KEGG R05196, R06069.
- linear maltodextrin + ADP <-> ADP-D-glucose + linear maltodextrin in the intracellular. ADP-glucose:1,4-alpha-D-glucan 4-alpha-D-glucosyltransferase (EC 2.4.1.21), encoded by PFL_2887. KEGG R02421, R06049.
- linear maltodextrin + phosphate <-> alpha-maltose 1-phosphate + linear maltodextrin in the intracellular. alpha-maltose 1-phosphate:(1->4)-alpha-D-glucan 4-alpha-D-maltosyltransferase (EC 2.4.99.16), encoded by PFL_2872. KEGG R09994.
- 2 H(+) + alpha,alpha-trehalose 6-phosphate(2-) + Protein histidine <-> alpha,alpha-trehalose + Protein N(pi)-phospho-L-histidine in the intracellular. R02780 (EC 2.7.1.69), encoded by PFL_4934. KEGG R02780, R06229.
- alpha,alpha-trehalose <-> maltose in the intracellular. Maltose alpha-D-glucosylmutase (EC 5.4.99.16, 5.4.99.6), encoded by PFL_2873. KEGG R01557, R06218.

Genes: PFL_5280, PFL_3231, PFL_6054, PFL_4621, PFL_3399, PFL_3050, PFL_3078, PFL_3076, PFL_4445, PFL_1351, PFL_3237, PFL_5094, PFL_3079, PFL_2874, PFL_4933, PFL_2873, PFL_0390, PFL_2885, PFL_2887, PFL_4934, PFL_2872, PFL_2882, PFL_2884, PFL_2886

Subsystem: Starch and sucrose metabolism